One subsystem of Roseibium_suaedae (AuReMe/HoloInteract), a genome-scale metabolic model of Roseibium suaedae: 5 reactions and 2 genes.

1. pyridoxal kinase
   ATP + pyridoxine => H+ + ADP + pyridoxine 5'-phosphate  (cytosol)
   Genes: BUA94_RS18495

2. pyridoxamine 5'-phosphate oxidase
   dioxygen + pyridoxine 5'-phosphate => hydrogen peroxide + pyridoxal 5'-phosphate  (cytosol)
   Genes: BUA94_RS03845

3. pyridoxal kinase
   ATP + pyridoxamine => H+ + ADP + pyridoxamine 5'-phosphate  (cytosol)
   Genes: BUA94_RS18495

4. pyridoxamine 5'-phosphate oxidase
   dioxygen + H2O + pyridoxamine 5'-phosphate => pyridoxal 5'-phosphate + ammonium + hydrogen peroxide  (cytosol)
   Genes: BUA94_RS03845

5. pyridoxal kinase
   pyridoxal + ATP => H+ + ADP + pyridoxal 5'-phosphate  (cytosol)
   Genes: BUA94_RS18495

Genes: BUA94_RS03845, BUA94_RS18495

Subsystem: pyridoxal 5'-phosphate salvage I